Dias2019 - GSM model of S. pneumoniae R6 (bgoli/cbmpy-web-curator): genome-scale metabolic model of an organism or community that the file does not name
File iDS372.(5001589).xml in the GitHub repository bgoli/cbmpy-web-curator.
Phenotypically Reconciled Genome-scale Metabolic Model for the Metabolism of Streptococcus pneumoniae Strain R6.

The model has 529 reactions, 422 metabolites and 372 genes. Metabolites by compartment: cytoplasmic 349, extracellular 73.

Subsystems (reactions, genes):
- Transporters pathway: 75, 81
- Drains pathway: 67, 0
- Pyrimidine metabolism: 48, 29
- Purine metabolism: 46, 41
- Fatty acid biosynthesis: 38, 8
- Glycolysis / Gluconeogenesis: 22, 26
- Reactions with no subsystem: 21, 21
- Phenylalanine, tyrosine and tryptophan biosynthesis: 18, 21
- 2-Oxocarboxylic acid metabolism: 17, 12
- Pyruvate metabolism: 17, 19
- Arginine and proline metabolism: 16, 14
- Pentose phosphate pathway: 16, 19
- Alanine, aspartate and glutamate metabolism: 15, 16
- Cysteine and methionine metabolism: 15, 13
- Folate biosynthesis: 15, 6
- Galactose metabolism: 14, 17
- Valine, leucine and isoleucine biosynthesis: 14, 8
- Biomass Pathway: 13, 8
- One carbon pool by folate: 13, 8
- Lysine biosynthesis: 12, 7
- Peptidoglycan biosynthesis: 12, 14
- Glycine, serine and threonine metabolism: 11, 15
- Methane metabolism: 11, 21
- Terpenoid backbone biosynthesis: 10, 8
- Glycerophospholipid metabolism: 10, 10
- Starch and sucrose metabolism: 10, 8
- Nicotinate and nicotinamide metabolism: 9, 7
- Pantothenate and CoA biosynthesis: 8, 7
- Nitrogen metabolism: 7, 9
- Glycerolipid metabolism: 7, 6
- Fructose and mannose metabolism: 6, 8
- Valine, leucine and isoleucine degradation: 6, 3
- D-Glutamine and D-glutamate metabolism: 5, 7
- Riboflavin metabolism: 5, 4
- Biosynthesis of unsaturated fatty acids: 4, 3
- Citrate cycle (TCA cycle): 4, 4
- Spontaneous: 3, 3
- D-Alanine metabolism: 3, 3
- Vitamin B6 metabolism: 2, 3
- Non enzymatic: 1, 0
- beta-Alanine metabolism: 1, 2